cerevisiaeMod3accoa (notblank/Sacaromises-B-and-C): Valine, leucine, and isoleucine metabolism
Organism: Saccharomyces cerevisiae S288C
20 reactions and 12 genes.
The model file names no subsystems; reactions are grouped by the subsystem or pathway that their identifiers have in BiGG, VMH, KEGG or MetaCyc, so a group may be only a fragment of its pathway.

- 2-Oxobutanoate + H+ + Pyruvate → (S)-2-Aceto-2-hydroxybutanoate + CO2 in the mitochondria. 2 aceto 2 hydroxybutanoate synthase  mitochondrial (EC 2.2.1.6), encoded by ILV6 [YCL009C] and ILV2 [YMR108W].
- (S)-2-Aceto-2-hydroxybutanoate + H+ + NADPH → (R)-2,3-Dihydroxy-3-methylpentanoate + NADP+ in the mitochondria. Ketol acid reductoisomerase  2 Aceto 2 hydroxybutanoate   mitochondrial (EC 1.1.1.86), encoded by ILV5 [YLR355C].
- (R)-2,3-Dihydroxy-3-methylpentanoate → (S)-3-Methyl-2-oxopentanoate + H2O in the mitochondria. Dihydroxy acid dehydratase  2 3 dihydroxy 3 methylpentanoate   mitochondrial (EC 4.2.1.9), encoded by ILV3 [YJR016C].
- 2-Oxoglutarate + L-Isoleucine ⇌ (S)-3-Methyl-2-oxopentanoate + L-Glutamate in the mitochondria. Isoleucine transaminase  mitochondrial (EC 2.6.1.42), encoded by BAT1 [YHR208W].
- 2-Oxoglutarate + L-Leucine ⇌ 4-Methyl-2-oxopentanoate + L-Glutamate in the mitochondria. Leucine transaminase  mitochondrial (EC 2.6.1.42, 2.6.1.6, 2.6.1.67), encoded by BAT1 [YHR208W].
- H+ + 2 Pyruvate → (S)-2-Acetolactate + CO2 in the mitochondria. Acetolactate synthase  mitochondrial (EC 2.2.1.6), encoded by ILV6 [YCL009C] and ILV2 [YMR108W].
- (S)-2-Acetolactate + H+ + NADPH → (R)-2,3-Dihydroxy-3-methylbutanoate + NADP+ in the mitochondria. Acetohydroxy acid isomeroreductase  mitochondrial (EC 1.1.1.383, 1.1.1.86), encoded by ILV5 [YLR355C].
- (R)-2,3-Dihydroxy-3-methylbutanoate → 3-Methyl-2-oxobutanoate + H2O in the mitochondria. Dihydroxy acid dehydratase  2 3 dihydroxy 3 methylbutanoate   mitochondrial (EC 4.2.1.9), encoded by ILV3 [YJR016C].
- 3-Methyl-2-oxobutanoate + Acetyl-CoA + H2O → 3-Carboxy-3-hydroxy-4-methylpentanoate + CoA + H+ in the mitochondria. 2 isopropylmalate synthase  mitochondrial (EC 2.3.3.13), encoded by LEU4 [YNL104C].
- 2-Oxoglutarate + L-Isoleucine ⇌ (S)-3-Methyl-2-oxopentanoate + L-Glutamate in the cytosol. Isoleucine transaminase (EC 2.6.1.42), encoded by BAT2 [YJR148W].
- 2-Oxoglutarate + L-Leucine ⇌ 4-Methyl-2-oxopentanoate + L-Glutamate in the cytosol. Leucine transaminase (EC 2.6.1.42, 2.6.1.6, 2.6.1.67), encoded by BAT2 [YJR148W].
- 2-Oxoglutarate + L-Valine ⇌ 3-Methyl-2-oxobutanoate + L-Glutamate in the cytosol. Valine transaminase (EC 2.6.1.42, 2.6.1.6), encoded by BAT2 [YJR148W].
- 3-Methyl-2-oxobutanoate + Acetyl-CoA + H2O → 3-Carboxy-3-hydroxy-4-methylpentanoate + CoA + H+ in the cytosol. 2-isopropylmalate synthase (EC 2.3.3.13), encoded by LEU9 [YOR108W] or LEU4 [YNL104C].
- 2-Isopropylmaleate + H2O ⇌ 3-Carboxy-3-hydroxy-4-methylpentanoate in the cytosol. 2-isopropylmalate hydratase (EC 4.2.1.33), encoded by LEU1 [YGL009C].
- 3-Carboxy-2-hydroxy-4-methylpentanoate + NAD+ → 3-Carboxy-4-methyl-2-oxopentanoate + H+ + NADH in the cytosol. 3-isopropylmalate dehydrogenase (EC 1.1.1.85), encoded by LEU2 [YCL018W].
- 3-Carboxy-4-methyl-2-oxopentanoate + H+ → 4-Methyl-2-oxopentanoate + CO2 in the cytosol. 2-Oxo-4-methyl-3-carboxypentanoate decarboxylation (EC 1.1.1.85), encoded by BAT2 [YJR148W].
- 3-Carboxy-2-hydroxy-4-methylpentanoate ⇌ 2-Isopropylmaleate + H2O in the cytosol. 3-isopropylmalate dehydratase (EC 4.2.1.33), encoded by LEU1 [YGL009C].
- 3-Carboxy-4-methyl-2-oxopentanoate + H+ → 4-Methyl-2-oxopentanoate + CO2 in the mitochondria. 2 oxo 4 methyl 3 carboxypentanoate decarboxylation (EC 1.1.1.85), encoded by BAT1 [YHR208W].
- L-Threonine → 2-Oxobutanoate + Ammonium in the cytosol. L-threonine deaminase (EC 4.3.1.19), encoded by CHA1 [YCL064C] or SRY1 [YKL218C].
- 2-Oxoglutarate + L-Valine → 3-Methyl-2-oxobutanoate + L-Glutamate in the mitochondria. Valine transaminase  mitochondiral (EC 2.6.1.42, 2.6.1.6), encoded by BAT1 [YHR208W].

Genes: ILV6, ILV2, ILV3, BAT2, BAT1, LEU2, LEU1, LEU9, LEU4, ILV5, CHA1, SRY1